gondoate biosynthesis (anaerobic) in an organism or community that the file does not name
Subsystem of bin_004 (David-Lee86/min-com-choc), a genome-scale metabolic model of an organism or community that the file does not name. It holds 4 reactions and 6 genes.

- an oleoyl-[acp] + a malonyl-[acp] + H+ -> an (11Z)-3-oxo-icos-11-enoyl-[acp] + a soluble [acyl-carrier protein] + CO2 in the cytosol. RXN-16629, encoded by bin_004_contig5_102883_104157_-.
- an (11Z)-3-oxo-icos-11-enoyl-[acp] + NADPH + H+ -> a (3R,11Z)-3-hydroxy-icos-11-enoyl-[acp] + NADP+ in the cytosol. RXN-16630, encoded by (bin_004_contig5_104176_104904_-) or (bin_004_contig1_217447_218190_+).
- a (3R,11Z)-3-hydroxy-icos-11-enoyl-[acp] -> a (2E,11Z)-icosa-2,11-dienoyl-[acp] + H2O in the cytosol. RXN-16631, encoded by (bin_004_contig5_101874_102305_-) or (bin_004_contig5_108672_109169_-).
- a (2E,11Z)-icosa-2,11-dienoyl-[acp] + NADH + H+ -> a gondoyl-[acp] + NAD+ in the cytosol. RXN-16632, encoded by bin_004_contig5_105866_106837_-.

Genes: bin_004_contig5_105866_106837_-, bin_004_contig5_102883_104157_-, bin_004_contig5_101874_102305_-, bin_004_contig5_108672_109169_-, bin_004_contig5_104176_104904_-, bin_004_contig1_217447_218190_+